Peptidoglycan biosynthesis in Lysinibacillus fusiformis
Subsystem of KBase model GCF_000724775.3, a genome-scale metabolic model of Lysinibacillus fusiformis. It holds 7 reactions and 5 genes.
The model file names no subsystems; reactions are grouped by the subsystem or pathway that their identifiers have in BiGG, VMH, KEGG or MetaCyc, so a group may be only a fragment of its pathway.

- H2O + Bactoprenyl diphosphate => Phosphate + 2 H+ + Undecaprenylphosphate in the cytosol. Undecaprenyl-diphosphate phosphohydrolase (EC 3.6.1.27), encoded by HR49_RS08910 and HR49_RS21780.
- Undecaprenylphosphate + UDPMurAc(oyl-L-Ala-D-gamma-Glu-L-Lys-D-Ala-D-Ala) <=> UMP + MurAc(oyl-L-Ala-D-gamma-Glu-L-Lys-D-Ala-D-Ala)-diphospho- undecaprenol in the cytosol. UDPMurAc(oyl-L-Ala-D-gamma-Glu-L-Lys-D-Ala-D-Ala):undecaprenyl-phosphate phospho-N-acetylmuramoyl-pentapeptide-transferase (EC 2.7.8.13), encoded by mraY.
- Undecaprenylphosphate + UDP-N-acetylmuramoyl-L-alanyl-D-glutamyl-6-carboxy-L-lysyl-D-alanyl- D-alanine <=> UMP + Undecaprenyl-diphospho-N-acetylmuramoyl-L-alanyl-D-glutamyl-meso-2-6-diaminopimeloyl-D-alanyl-D-alanine in the cytosol. UDP-N-acetylmuramoyl-L-alanyl-gamma-D-glutamyl-meso-2,6-diaminopimeloyl-D-alanyl-D-alanine:undecaprenyl-phosphate phospho-N-acetylmuramoyl-pentapeptide-transferase (EC 2.7.8.13), encoded by mraY.
- UDP-N-acetylglucosamine + Undecaprenyl-diphospho-N-acetylmuramoyl-L-alanyl-D-glutamyl-meso-2-6-diaminopimeloyl-D-alanyl-D-alanine <=> UDP + Undecaprenyl-diphospho-N-acetylmuramoyl--N-acetylglucosamine-L-ala-D-glu-meso-2-6-diaminopimeloyl-D-ala-D-ala in the cytosol. UDP-N-acetyl-D-glucosamine:undecaprenyl-diphospho-N-acetylmuramoyl-L-alanyl-gamma-D-glutamyl-meso-2,6-diaminopimeloyl-D-alanyl-D-alanine 4-beta-N-acetylglucosaminlytransferase (EC 2.4.1.227), encoded by HR49_RS12720.
- ATP + NH3 + Undecaprenyl-diphospho-N-acetylmuramoyl--N-acetylglucosamine-L-ala-D-glu-meso-2-6-diaminopimeloyl-D-ala-D-ala => ADP + Phosphate + H+ + Undecaprenyl-diphospho-N-acetylmuramoyl-(N-acetylglucosamine)-L-alanyl-D-glutaminyl-meso-2,6-diaminopimeloyl-D-alanyl-D-alanine in the cytosol. Undecaprenyl-diphospho-N-acetylmuramoyl-(N-acetylglucosamine)- (EC 6.3.1.2), encoded by glnA and glnA.
- UDP-N-acetylglucosamine + MurAc(oyl-L-Ala-D-gamma-Glu-L-Lys-D-Ala-D-Ala)-diphospho- undecaprenol <=> UDP + Undecaprenyl-diphospho-N-acetylmuramoyl-(N-acetylglucosamine)-L-alanyl-gamma-D-glutamyl-L-lysyl-D-alanyl-D-alanine in the cytosol. UDP-N-acetyl-D-glucosamine:N-acetyl-alpha-D-muramyl(oyl-L-Ala-gamma-D-Glu-L-Lys-D-Ala-D-Ala)-diphosphoundecaprenol 4-beta-N-acetylglucosaminlytransferase (EC 2.4.1.227), encoded by HR49_RS12720.
- ATP + NH3 + Undecaprenyl-diphospho-N-acetylmuramoyl-(N-acetylglucosamine)-L-alanyl-gamma-D-glutamyl-L-lysyl-D-alanyl-D-alanine => ADP + Phosphate + H+ + Undecaprenyl-diphospho-N-acetylmuramoyl-(N-acetylglucosamine)-L-alanyl-D-isoglutaminyl-L-lysyl-D-alanyl-D-alanine in the cytosol. Undecaprenyl-diphospho-N-acetylmuramoyl-(N-acetylglucosamine)-L-alanyl-gamma-D-glutamyl-L-lysyl-D-alanyl-D-alanine:ammonia ligase (ADP-forming) (EC 6.3.5.-), encoded by glnA and glnA.